One subsystem of Roseibacterium-elongatum (paromita98/RECONSTRUCTION-OF-GENOME-SCALE-METABOLIC-MODEL), a genome-scale metabolic model of Roseicyclus elongatus: 21 reactions and 3 genes.

1. D-Ribose 1,5-phosphomutase, EC 5.4.2.2, 2.7.5.1
   Ribose 1-phosphate <=> ribose-5-phosphate  (cytosol)
   Genes: NZ_CP004372_1_2192197_2190839 or NZ_CP004372_1_3513180_3512005

2. ATP:beta-D-glucose 6-phosphotransferase, EC 2.7.1.1, 2.7.1.2
   beta-D-Glucose + ATP => H+ + ADP + beta-D-Glucose 6-phosphate  (cytosol)

3. alpha-D-glucose 1,6-phosphomutase, EC 5.4.2.2, 2.7.5.1
   Glucose-1-phosphate <=> beta-D-Glucose 6-phosphate  (cytosol)
   Genes: NZ_CP004372_1_2192197_2190839

4. alpha-D-Hexose 1-phosphate 1,6-phosphomutase, EC 5.4.2.2, 2.7.5.1
   alpha-D-Hexose 1-phosphate <=> alpha-D-Hexose 6-phosphate  (cytosol)
   Genes: NZ_CP004372_1_2192197_2190839

5. 1,4-alpha-D-Glucan:orthophosphate alpha-D-glucosyltransferase, EC 2.4.1.1
   Phosphate + Starch => Glucose-1-phosphate + Amylose  (cytosol)
   Genes: NZ_CP004372_1_2122445_2124262

6. alpha-D-Glucose 1-phosphate 1,6-phosphomutase, EC 5.4.2.2, 2.7.5.1
   Glucose-1-phosphate <=> D-glucose-6-phosphate  (cytosol)
   Genes: NZ_CP004372_1_2192197_2190839

7. glycogen phosphorylase, EC 2.4.1.1
   Phosphate + branching glycogen <=> Glucose-1-phosphate + glycogen(n-1)branch  (cytosol)
   Genes: NZ_CP004372_1_2122445_2124262

8. Amylomaltase (maltotriose), EC 2.4.1.25, 2.4.1.3
   Maltose + Amylotriose <=> D-Glucose + Maltotetraose  (cytosol)

9. ATP:D-glucose 6-phosphotransferase, EC 2.7.1.1, 2.7.1.2
   D-Glucose + ATP => H+ + ADP + D-glucose-6-phosphate  (cytosol)

10. Amylomaltase (maltotetraose), EC 2.4.1.25, 2.4.1.3
   Maltose + Maltotetraose <=> D-Glucose + Maltopentaose  (cytosol)

11. Amylomaltase (maltopentaose), EC 2.4.1.25, 2.4.1.3
   Maltose + Maltopentaose <=> D-Glucose + Maltohexaose  (cytosol)

12. Amylomaltase (maltohexaose), EC 2.4.1.25, 2.4.1.3
   Maltose + Maltohexaose <=> D-Glucose + Maltoheptaose  (cytosol)

13. D-Ribose 1,5-phosphomutase, EC 5.4.2.2, 2.7.5.1
   Ribose 1-phosphate <=> alpha-D-Ribose 5-phosphate  (cytosol)
   Genes: NZ_CP004372_1_2192197_2190839 or NZ_CP004372_1_3513180_3512005

14. ATP:alpha-D-glucose 6-phosphotransferase, EC 2.7.1.1, 2.7.1.2
   ATP + ALPHA-D-GLUCOSE => H+ + ADP + 6-O-phosphonato-alpha-D-glucopyranose  (cytosol)

15. R06185, EC 2.4.1.1
   Phosphate + Dextrin => Glucose-1-phosphate + Amylose  (cytosol)
   Genes: NZ_CP004372_1_2122445_2124262

16. gamma-amylase (exo, acting on n=27 starch), EC 3.2.1.3
   26 H2O + starch (n=27, 3xalpha1-6, 23xalpha1-4)-e0 => 27 D-Glucose  (extracellular space)

17. gamma-amylase (exo, acting on maltotridecaose), EC 3.2.1.3
   Maltotridecaose-e0 + 12 H2O => 13 D-Glucose  (extracellular space)

18. gamma-amylase (exo, acting on Maltoundecaose), EC 3.2.1.3
   10 H2O + Maltoundecaose-e0 => 11 D-Glucose  (extracellular space)

19. gamma-amylase (exo, acting on Maltooctaose), EC 3.2.1.3
   7 H2O + Maltooctaose-e0 => 8 D-Glucose  (extracellular space)

20. gamma-amylase (exo, acting on Maltohexaose), EC 3.2.1.3
   5 H2O + Maltohexaose-e0 => 6 D-Glucose  (extracellular space)

21. gamma-amylase (exo, acting on n=19 starch), EC 3.2.1.3
   18 H2O + starch (n=19, 3xalpha1-6, 15xalpha1-4)-e0 => 19 D-Glucose  (extracellular space)

Genes: NZ_CP004372_1_2192197_2190839, NZ_CP004372_1_3513180_3512005, NZ_CP004372_1_2122445_2124262

Subsystem: glycogen degradation II